One subsystem of Enterobacter-Hormaechei (paromita98/RECONSTRUCTION-OF-GENOME-SCALE-METABOLIC-MODEL), a genome-scale metabolic model of Enterobacter hormaechei: 6 reactions and 4 genes.

1. fumarate reductase, EC 1.3.5.1
   Fumarate + Menaquinol 8 -> Succinate + Menaquinone 8  (cytosol)
   Genes: (NZ_CP035385_1_1320998_1322761 or NZ_CP035385_1_1322780_1323493 or NZ_CP035385_1_413145_411496) and NZ_CP035385_1_410719_410327

2. fumarate reductase complex (i.e. FRD, involved in anaerobic respiration, repressed in aerobic respiration), EC 1.3.5.1
   Succinate + Ubiquinone-8 -> Fumarate + Ubiquinol-8  (cytosol)
   Genes: (NZ_CP035385_1_1320998_1322761 or NZ_CP035385_1_1322780_1323493 or NZ_CP035385_1_413145_411496) and NZ_CP035385_1_410719_410327

3. fumarate reductase, EC 1.3.5.1
   Fumarate + 2-Demethylmenaquinol 8 -> Succinate + 2-Demethylmenaquinone 8  (cytosol)
   Genes: (NZ_CP035385_1_1320998_1322761 or NZ_CP035385_1_1322780_1323493 or NZ_CP035385_1_413145_411496) and NZ_CP035385_1_410719_410327

4. Succinic dehydrogenase, EC 1.3.5.1
   Succinate + Ubiquinone-6 -> Fumarate + Ubiquinol-6  (cytosol)
   Genes: (NZ_CP035385_1_1320998_1322761 or NZ_CP035385_1_1322780_1323493 or NZ_CP035385_1_413145_411496) and NZ_CP035385_1_410719_410327

5. succinate dehydrogenase (menaquinol 7:0 proton), EC 1.3.5.1
   Fumarate [cytosol] + mql7 [extracellular space] <-> Succinate [cytosol] + Menaquinone 7 [extracellular space]
   Genes: (NZ_CP035385_1_1320998_1322761 or NZ_CP035385_1_1322780_1323493 or NZ_CP035385_1_413145_411496) and NZ_CP035385_1_410719_410327

6. succinate dehydrogenase (methylmenaquinol 7: 0proton), EC 1.3.5.1
   Fumarate [cytosol] + methymenaquinol 7 [extracellular space] -> Succinate [cytosol] + methylmenaquinone 7 [extracellular space]
   Genes: (NZ_CP035385_1_1320998_1322761 or NZ_CP035385_1_1322780_1323493 or NZ_CP035385_1_413145_411496) and NZ_CP035385_1_410719_410327

Genes: NZ_CP035385_1_1320998_1322761, NZ_CP035385_1_1322780_1323493, NZ_CP035385_1_413145_411496, NZ_CP035385_1_410719_410327

Subsystem: hydrogen to fumarate electron transfer